bin_35_metaspades (gzampieri/coco_paper), a genome-scale metabolic model of an organism or community that the file does not name: subsystems with one or two reactions
The model file names no subsystems; reactions are grouped by the subsystem or pathway that their identifiers have in BiGG, VMH, KEGG or MetaCyc, so a group may be only a fragment of its pathway.

Tyrosine metabolism
- 5-Carboxymethyl-2-hydroxymuconate => 5-Carboxy-2-oxohept-3-enedioate in the cytosol. 5 carboxymethyl 2 hydroxymuconate delta isomerase (EC 5.3.3.10), no gene assigned.
- 2-Hydroxyhepta-2-4-dienedioate <=> 2-Oxohept-3-ene-1,7-dioate in the cytosol. 2-hydroxyhepta-2,4-diene-1,7-dioate isomerase, encoded by bin_35_metaspades__2_101.

Aminosugars metabolism
- N-Acetyl-D-glucosamine 6-phosphate <=> N-Acetyl-D-glucosamine 1-phosphate in the cytosol. Phosphoacetylglucosamine mutase (EC 5.4.2.3), encoded by bin_35_metaspades__1_544.

Alternate Carbon, Butanediol Metabolism
- CoA + NAD+ + R Acetoin => Acetaldehyde + Acetyl-CoA + H+ + NADH in the cytosol. Acetoin dehydrogenase, encoded by bin_35_metaspades__1_530 or (bin_35_metaspades__3_83 and bin_35_metaspades__3_85 and bin_35_metaspades__3_86 and bin_35_metaspades__3_89).

Pyruvate Met
- Acetyl phosphate + H2O => Acetate + H+ + Phosphate in the cytosol. Acylphosphatase (2) (EC 3.6.1.7), encoded by bin_35_metaspades__2_75.

Nucleotides
- DAMP + DATP <=> 2 DADP in the cytosol. Adenylate kinase (d form), encoded by bin_35_metaspades__1_373.

Purine metabolism (De novo)
- 5-amino-1-(5-phospho-D-ribosyl)imidazole + ATP + CO2 + H2O => 5-amino-1-(5-phospho-D-ribosyl)imidazole-4-carboxylate + ADP + 2 H+ + Phosphate in the cytosol. Phosphoribosylaminoimidazole carboxylase  ATP dependent, encoded by bin_35_metaspades__6_29.

IMP Biosynthesis
- 5-amino-1-(5-phospho-D-ribosyl)imidazole + CO2 <=> 5-amino-1-(5-phospho-D-ribosyl)imidazole-4-carboxylate + H+ in the cytosol. Phosphoribosylaminoimidazole carboxylase (EC 4.1.1.21), encoded by bin_35_metaspades__6_29.

Stickland Reaction
- 2-Oxoglutarate + D-Alanine <=> D-Glutamate + Pyruvate in the cytosol. D-alanine transaminase (EC 2.6.1.21), no gene assigned.

1 2 Propanediol Catabolism
- H+ + NADH + Propanal <=> NAD+ + 1-Propanol in the cytosol. Alcohol dehydrogenase Propanal (EC 1.1.1.202), no gene assigned.
- CoA + NAD+ + Propanal <=> H+ + NADH + Propanoyl-CoA in the cytosol. Methylmalonate-semialdehyde dehydrogenase (propanol) (EC 1.2.1.87), encoded by bin_35_metaspades__2_9.

Tryptophan metabolism
- H2O + NAD+ + Indole 3 acetaldehyde => 2 H+ + NADH + Indole 3 acetate in the cytosol. Aldehyde dehydrogenase (indole-3-acetaldehyde, NAD) (EC 1.2.1.3), no gene assigned.
- 2-Oxoglutarate + L-Tryptophan <=> L-Glutamate + Indolepyruvate in the cytosol. Tryptophan transaminase (EC 2.6.1.27), encoded by bin_35_metaspades__2_271 or bin_35_metaspades__2_398 or bin_35_metaspades__3_41.

Phenylalanine, tyrosine and tryptophan biosynthesis
- Chorismate + Ammonium => Anthranilate + H+ + H2O + Pyruvate in the cytosol. Anthranilate synthase 2 (EC 4.1.3.27), encoded by bin_35_metaspades__2_394.

Sulfur metabolism
- Adenosine 5'-phosphosulfate + Reduced thioredoxin => AMP + 2 H+ + Sulfite + Oxidized thioredoxin in the cytosol. Adenosine 5'-phosphosulfate reductase; (EC 1.8.4.10), no gene assigned.

Alternate Carbon and Nitrogen source, Amines and Polyamines Metabolism
- Betaine aldehyde + H2O + NADP+ => Glycine betaine + 2 H+ + NADPH in the cytosol. Betaine-aldehyde dehydrogenase (EC 1.2.1.8), no gene assigned.
- H2O + Choline sulfate => Choline + H+ + Sulfate in the cytosol. CHOLINE-SULFATASE-RXN (EC 3.1.6.6), no gene assigned.

Other function
- Choline + FAD => Betaine aldehyde + FADH2 in the cytosol. Choline dehydrogenase  FAD dependent (EC 1.1.99.1), encoded by bin_35_metaspades__3_46.

Lysine biosynthesis
- 2,3-Dihydrodipicolinate + H+ + NADH <=> NAD+ + 2,3,4,5-Tetrahydrodipicolinate in the cytosol. Dihydrodipicolinate reductase (NADH) reversible (EC 1.3.1.26), encoded by bin_35_metaspades__1_848.

Folate biosynthesis
- Dihydroneopterin => Glycolaldehyde + 2 Amino 4 hydroxy 6 hydroxymethyl 7 8 dihydropteridine in the cytosol. Dihydroneopterin aldolase, encoded by bin_35_metaspades__3_178.
- Chorismate + Ammonium => 4-amino-4-deoxychorismate + H2O in the cytosol. PABB (EC 2.6.1.85), no gene assigned.

Riboflavin metabolism
- GTP + 3 H2O => Formate + 2 H+ + Diphosphate + 2 5 Diamino 6 hydroxy 4 5 phosphoribosylamino pyrimidine in the cytosol. GTP cyclohydrolase II, encoded by bin_35_metaspades__1_669.
- H+ + H2O + 2 5 Diamino 6 hydroxy 4 5 phosphoribosylamino pyrimidine => 5-Amino-6-(5'-phosphoribosylamino)uracil + Ammonium in the cytosol. Diaminohydroxyphosphoribosylaminopyrimidine deaminase, no gene assigned.

Pyrimidine catabolism
- 5,6-dihydrouracil + NADP+ <=> H+ + NADPH + Uracil in the cytosol. Dihydrouracil dehydrogenase (NADP) (EC 1.3.1.2), encoded by bin_35_metaspades__3_2.

Fatty Acid Degradation
- ATP + CoA + Tetradecanoate (n-C14:0) => AMP + Diphosphate + Tetradecanoyl-CoA (n-C14:0CoA) in the cytosol. Fatty acid  CoA ligase  tetradecanoate, encoded by bin_35_metaspades__2_406.

Redox Metabolism
- Formyl-CoA + H2O => CoA + Formate + H+ in the cytosol. Formyl coa hydrolase (EC 3.1.2.10), no gene assigned.

Methane metabolism
- Formate + NAD+ => CO2 + NADH in the cytosol. Formate dehydrogenase (EC 1.2.1.2), encoded by bin_35_metaspades__2_110 or bin_35_metaspades__3_188.

Galactose metabolism
- Alpha-D-Galactose 1-phosphate + H+ + UTP <=> Diphosphate + UDPgalactose in the cytosol. Galactose 1 phosphate uridylyltransferase (EC 2.7.7.64), no gene assigned.

One carbon pool by folate
- 5,6,7,8-Tetrahydrofolate + S Aminomethyldihydrolipoylprotein => 5,10-Methylenetetrahydrofolate + Ammonium + Dihydrolipolprotein in the cytosol. Glycine cleavage complex (EC 2.1.2.10), encoded by bin_35_metaspades__2_301 or bin_35_metaspades__2_302.

Glycerolipid metabolism
- Glycerol => H2O + 3-Hydroxypropanal in the cytosol. Glycerol dehydratase (EC 4.2.1.30), encoded by bin_35_metaspades__2_22 or (bin_35_metaspades__2_20 and bin_35_metaspades__2_21 and bin_35_metaspades__2_22).

Glyoxylate and dicarboxylate metabolism
- Glycolate + O2 => Glyoxylate + Hydrogen peroxide in the cytosol. Glycolate oxidase (EC 1.1.3.15), no gene assigned.
- Glyoxylate + L-Serine <=> Glycine + Hydroxypyruvate in the cytosol. Serine-glyoxilate aminotransferase (EC 2.6.1.45), encoded by bin_35_metaspades__8_25.

Carbohydrates and related molecules
- ATP + D Gluconate => 6-Phospho-D-gluconate + ADP + H+ in the cytosol. Gluconokinase (EC 2.7.1.12), encoded by bin_35_metaspades__2_372.
- 2-Methylcitrate <=> Methylisocitrate in the cytosol. Methyl cis aconitase, encoded by bin_35_metaspades__3_51.

Citrate cycle (TCA cycle)
- Isocitrate + NAD+ <=> 2-Oxoglutarate + CO2 + NADH in the cytosol. Isocitrate dehydrogenase (NAD) (EC 1.1.1.41), no gene assigned.

Lipids
- Acetyl-CoA + 17 H+ + 6 Malonyl-CoA + 12 NADPH => 6 CO2 + 7 CoA + 5 H2O + 12 NADP+ + Tetradecanoate (n-C14:0) in the cytosol. B-ketoacyl synthetase (n-C14:0) (EC 2.3.1.41), encoded by bin_35_metaspades__1_417 or (bin_35_metaspades__1_194 and bin_35_metaspades__1_494 and bin_35_metaspades__1_495 and bin_35_metaspades__1_497) or (bin_35_metaspades__1_492 and bin_35_metaspades__1_494 and bin_35_metaspades__1_495 and bin_35_metaspades__1_497).

Fatty acid elongation
- Acetyl-CoA + 20 H+ + 7 Malonyl-CoA + 14 NADPH => 7 CO2 + 8 CoA + 6 H2O + Hexadecanoate (n-C16:0) + 14 NADP+ in the cytosol. B-ketoacyl synthetase (palmitate, n-C16:0) (EC 2.3.1.85), encoded by bin_35_metaspades__1_417 or (bin_35_metaspades__1_494 and bin_35_metaspades__1_495 and bin_35_metaspades__1_497) or (bin_35_metaspades__1_194 and bin_35_metaspades__1_494 and bin_35_metaspades__1_495 and bin_35_metaspades__1_497).

Channel-type facilitator
- Potassium [cytosol] + H+ [extracellular space] => H+ [cytosol] + Potassium [extracellular space]. Potassium transport out via proton antiport, encoded by bin_35_metaspades__4_112 or bin_35_metaspades__4_113 or bin_35_metaspades__4_118.

Anaplerotic Pathway
- Menaquinol 8 + 2 Pyruvate + Dihydrolipoyl carrier protein LarG <=> 2 D-Lactate + Menaquinone 8 + Lipoyl carrier protein LarG in the cytosol. Lactate dehydrogenase, encoded by bin_35_metaspades__2_302.

Fructose and mannose metabolism
- GTP + H+ + D-Mannose 1-phosphate => GDP-D-mannose + Diphosphate in the cytosol. Mannose 1 phosphate guanylyltransferase (EC 2.7.7.13), encoded by bin_35_metaspades__1_410 or bin_35_metaspades__4_82.

Nicotinate and nicotinamide metabolism
- H+ + Nicotinate + 5-Phospho-alpha-D-ribose 1-diphosphate => Nicotinate D-ribonucleotide + Diphosphate in the cytosol. NAPRTase (EC 2.4.2.11), encoded by bin_35_metaspades__2_498.

Biomass and maintenance functions
- ATP + H2O => ADP + H+ + Phosphate in the cytosol. Nucleoside-triphosphatase (ATP) (EC 3.6.4.9), encoded by bin_35_metaspades__10_6 or bin_35_metaspades__1_225.
- ATP + H2O => ADP + H+ + Phosphate in the cytosol. ATP maintenance requirement (EC 3.6.1.15, 3.6.1.3, 3.6.1.5), spontaneous (no gene).

Nitrate Reduction Pathway
- 2 H+ + Nitrate + Ferredoxin (reduced form 4:2) => H2O + Nitrite + Ferredoxin (oxidized form 4:2) in the cytosol. Nitrate reductase (ferredoxin), encoded by bin_35_metaspades__2_264.

ORN transport
- ATP [cytosol] + H2O [cytosol] + Ornithine [extracellular space] => ADP [cytosol] + H+ [cytosol] + Ornithine [cytosol] + Phosphate [cytosol]. Ornithine transport via ABC system (EC 3.6.3.21), encoded by bin_35_metaspades__3_75.

Photorespiration/Glyoxylate Degredation
- H+ + Oxalate => CO2 + Formate in the cytosol. Oxalate decarboxylase (EC 4.1.1.2), encoded by bin_35_metaspades__2_458.

Glycolysis
- CoA + FMN + H+ + Pyruvate => Acetyl-CoA + CO2 + Reduced FMN in the cytosol. PDH2, encoded by bin_35_metaspades__10_3.

Propanoate metabolism
- ATP + Bicarbonate + Propanoyl-CoA => ADP + H+ + (S)-Methylmalonyl-CoA + Phosphate in the cytosol. Propionyl-CoA carboxylase (EC 6.4.1.3), encoded by bin_35_metaspades__2_196 or bin_35_metaspades__3_95.

Vitamin B6 metabolism
- O2 + Pyridoxine => Hydrogen peroxide + Pyridoxal in the cytosol. Pyridoxine oxidase (EC 1.4.3.5), encoded by bin_35_metaspades__1_590.

Raffinose Metabolism
- H2O + Raffinose => D-Fructose + Melibiose in the cytosol. Raffinose hydrolyzing enzyme (EC 3.2.1.26), encoded by bin_35_metaspades__2_143.

Pentose and glucuronate interconversions
- ATP + D-Ribulose => ADP + H+ + D-Ribulose 5-phosphate in the cytosol. RBK Dr (EC 2.7.1.16, 2.7.1.47), no gene assigned.

Glycogen and sucrose metabolism
- D-Fructose 6-phosphate + UDPglucose => H+ + Sucrose 6-phosphate + UDP in the cytosol. Sucrose phosphate synthase (EC 2.4.1.14), encoded by bin_35_metaspades__3_134.
- H2O + Sucrose 6-phosphate => Phosphate + Sucrose in the cytosol. Sucrose-phosphate phosphatase (EC 3.1.3.24), no gene assigned.

Alanine, aspartate and glutamate metabolism
- Pyruvate + L-Serine <=> L-Alanine + Hydroxypyruvate in the cytosol. Serine-pyruvate aminotransferase (EC 2.6.1.51), encoded by bin_35_metaspades__8_25.

Oxidoreduction of electron transfer metabolites
- H+ + NADPH + Succinyl-CoA <=> CoA + NADP+ + Succinic semialdehyde in the cytosol. Succinyl-coA reductase (NADPH) (EC 1.2.1.76), no gene assigned.

SUCC transport
- ATP [cytosol] + H2O [cytosol] + Succinate [extracellular space] => ADP [cytosol] + H+ [cytosol] + Phosphate [cytosol] + Succinate [cytosol]. Succinate transport via ABC system, encoded by bin_35_metaspades__3_167.

FUM transport
- Succinate [cytosol] + Fumarate [extracellular space] <=> Fumarate [cytosol] + Succinate [extracellular space]. Succinate:fumarate antiporter, no gene assigned.

Lipopolysaccharide biosynthesis
- DTDP-L-rhamnose + NADP+ <=> DTDP-4-dehydro-6-deoxy-L-mannose + H+ + NADPH in the cytosol. DTDP-4-dehydrorhamnose reductase (EC 1.1.1.133), encoded by bin_35_metaspades__3_127.

Cofactor and Prosthetic Group Metabolism
- Hydrogen peroxide + Reduced thioredoxin => 2 H2O + Oxidized thioredoxin in the cytosol. Hydrogen peroxide reductase (thioredoxin) (EC 1.11.1.16), encoded by bin_35_metaspades__2_347 or (bin_35_metaspades__2_156 and bin_35_metaspades__2_347).

Glycine, serine, alanine, and threonine metabolism
- L-Allo-threonine => Acetaldehyde + Glycine in the cytosol. L-allo-Threonine Aldolase (EC 4.1.2.5), encoded by bin_35_metaspades__2_492.
- L-Threonine => Acetaldehyde + Glycine in the cytosol. Threonine aldolase (EC 4.1.2.5), encoded by bin_35_metaspades__2_492 or bin_35_metaspades__5_10.

Nucleotide interconversion
- DUMP + Reduced FMN + 5,10-Methylenetetrahydrofolate => DTMP + FMN + 5,6,7,8-Tetrahydrofolate in the cytosol. TMDSf (EC 2.1.1.45), no gene assigned.

Thiamine metabolism
- H2O + Thiamin => 4-Amino-5-hydroxymethyl-2-methylpyrimidine + 4-Methyl-5-(2-hydroxyethyl)-thiazole + H+ in the cytosol. Thiaminase (EC 3.5.99.2), encoded by bin_35_metaspades__2_188.

Aminosugar metabolism
- H2O + UDP-N-acetyl-D-glucosamine => N-Acetyl-D-mannosamine + H+ + UDP in the cytosol. UDP-N-acetyl-D-glucosamine 2-epimerase (Hydrolysis) (EC 5.1.3.7), encoded by bin_35_metaspades__1_409 or bin_35_metaspades__1_627.

Aromatic Compounds Degradation, Toluene Pathway
- H+ + NADH + O2 + Toluene => H2O + NAD+ + Benzyl alcohol in the cytosol. Toluene monooxygenase  pWW0 (EC 1.14.13, 1.14.13.), no gene assigned.